MetaCyc:geranyl diphosphate biosynthesis in Arabidopsis thaliana
Subsystem of Model Exported from COBRA Toolbox (emilpaulitz/PCM), a genome-scale metabolic model of Arabidopsis thaliana. It holds 6 reactions and 6 genes.

reaction | equation | compartment | EC | gene rule | PMID
DMAT_h_EXP_1: dimethylallyltranstransferase_d0 | [PR0101] Isopentenyl_diphosphate + Dimethylallyl_diphosphate + 9.44192 prot_Q9ZU77 => Diphosphate, Pyrophosphate + Geranyl_diphosphate | chloroplast | 2.5.1.1 | AT2G18620 | -
DMAT_h_EXP_2: dimethylallyltranstransferase_d0 | [PR0101] Isopentenyl_diphosphate + Dimethylallyl_diphosphate + 11.7174 prot_Q5HZ00 => Diphosphate, Pyrophosphate + Geranyl_diphosphate | chloroplast | 2.5.1.1 | GPS1 | -
DMAT_h_EXP_3: dimethylallyltranstransferase_d0 | [PR0101] Isopentenyl_diphosphate + Dimethylallyl_diphosphate + 9.80909 prot_Q9LUD9 => Diphosphate, Pyrophosphate + Geranyl_diphosphate | chloroplast | 2.5.1.1 | GGPS3 | -
DMAT_h_EXP_4: dimethylallyltranstransferase_d0 | [PR0101] Isopentenyl_diphosphate + Dimethylallyl_diphosphate + 9.72273 prot_Q9LIA0 => Diphosphate, Pyrophosphate + Geranyl_diphosphate | chloroplast | 2.5.1.1 | AT3G29430 | -
DMAT_h_EXP_5: dimethylallyltranstransferase_d0 | [PR0101] Isopentenyl_diphosphate + Dimethylallyl_diphosphate + 9.83232 prot_Q9LHR4 => Diphosphate, Pyrophosphate + Geranyl_diphosphate | chloroplast | 2.5.1.1 | AT3G32040 | -
DMAT_h_EXP_6: dimethylallyltranstransferase_d0 | [PR0101] Isopentenyl_diphosphate + Dimethylallyl_diphosphate + 10.1449 prot_P34802 => Diphosphate, Pyrophosphate + Geranyl_diphosphate | chloroplast | 2.5.1.1 | GGPS1 | -

Genes: AT2G18620, GPS1, GGPS3, AT3G29430, AT3G32040, GGPS1